Glycerolipid metabolism in Yersinia enterocolitica subsp enterocolitica 8081
Subsystem of EMBL GEMs Yersinia enterocolitica subsp enterocolitica 8081, a genome-scale metabolic model of Yersinia enterocolitica subsp enterocolitica 8081. It holds 3 reactions and 4 genes.
The model file names no subsystems; reactions are grouped by the subsystem or pathway that their identifiers have in BiGG, VMH, KEGG or MetaCyc, so a group may be only a fragment of its pathway.

reaction | equation | compartment | EC | gene rule | PMID
ALCD19y: Alcohol dehydrogenase  glycerol  NADP | D-Glyceraldehyde + H+ + NADPH -> Glycerol + NADP+ | cytosol | 1.1.1.72 | YP_001004720.1 or YP_001007497.1 | -
DHAK: Dihydroxyacetone kinase | ATP + Dihydroxyacetone -> ADP + Dihydroxyacetone phosphate + H+ | cytosol | 2.7.1.29 | YP_001005155.1 | -
GLYALDDr: D-Glyceraldehyde dehydrogenase | D-Glyceraldehyde + H2O + NAD+ -> (R)-Glycerate + 2 H+ + NADH | cytosol | 1.2.1.3 | YP_001007420.1 | -